filtered-Reactions.tbl (DriesClose/Validation-PaRMMoSaHN): dTDP-L-rhamnose biosynthesis
Organism: an organism or community that the file does not name
8 reactions and 6 genes.

reaction | equation | compartment | EC | gene rule | PMID
alpha-D-Glucose 1-phosphate 1,6-phosphomutase | Glucose-1-phosphate <=> D-glucose-6-phosphate | cytosol | 5.4.2.2, 2.7.5.1 | OCPOBL_27330 | -
D-Ribose 1,5-phosphomutase | Ribose 1-phosphate <=> ribose-5-phosphate | cytosol | 5.4.2.7, 2.7.5.6 | OCPOBL_01115 or OCPOBL_11070 or OCPOBL_15870 or OCPOBL_27330 | -
dTDPglucose 4,6-hydro-lyase | dTDPglucose => H2O + dTDP-4-oxo-6-deoxy-D-glucose | cytosol | 4.2.1.46 | OCPOBL_05405 | -
dTDP-6-deoxy-L-mannose:NADP+ 4-oxidoreductase | NADP + dTDP-rhamnose <=> H+ + NADPH + dTDP-4-oxo-L-rhamnose | cytosol | 1.1.1.133 | OCPOBL_05415 | -
alpha-D-Hexose 1-phosphate 1,6-phosphomutase | alpha-D-Hexose 1-phosphate <=> alpha-D-Hexose 6-phosphate | cytosol | 5.4.2.2, 2.7.5.1 | OCPOBL_27330 | -
dTDP-6-deoxy-L-mannose:NADP+ 4-oxidoreductase | NADP + GDP-L-rhamnose <=> H+ + NADPH + GDP-4-oxo-L-rhamnose | cytosol | 1.1.1.133 | OCPOBL_05415 | -
alpha-D-glucose 1,6-phosphomutase | Glucose-1-phosphate <=> beta-D-Glucose 6-phosphate | cytosol | 5.4.2.2, 2.7.5.1 | OCPOBL_27330 | -
D-Ribose 1,5-phosphomutase | Ribose 1-phosphate <=> alpha-D-Ribose 5-phosphate | cytosol | 5.4.2.7, 2.7.5.6 | OCPOBL_01115 or OCPOBL_11070 or OCPOBL_15870 or OCPOBL_27330 | -

Genes: OCPOBL_27330, OCPOBL_01115, OCPOBL_11070, OCPOBL_15870, OCPOBL_05405, OCPOBL_05415